Phenylalanine metabolism in Francisella sp. (strain TX077308)
Subsystem of Path2Models BMID000000141183, a genome-scale metabolic model of Francisella sp. (strain TX077308). It holds 9 reactions and 12 genes.
The model assigns no subsystems; reactions are grouped by the KEGG pathway of their KEGG reaction, so a group may be only a fragment of its pathway. Arrows are two-way because the pipeline did not curate directions.

1. L-Phenylalanine:2-oxoglutarate aminotransferase, EC 2.6.1.1, 2.6.1.24, 2.6.1.42, 2.6.1.5, 2.6.1.57, 2.6.1.58, 2.6.1.60, 2.6.1.7, 2.6.1.9
   2-oxoglutarate + L-phenylalanine <-> keto-phenylpyruvate + L-glutamate  (intracellular)
   Genes: F7308_1179 or F7308_0424 or F7308_1226 or F7308_1871 or MetaCyc_GHZ6_428_MONOMER or MetaCyc_GHZ6_608_MONOMER or MetaCyc_GHZ6_962_MONOMER or MetaCyc_GHZ6_1260_MONOMER or MetaCyc_GHZ6_1914_MONOMER

2. L-phenylalanine:NAD+ oxidoreductase (deaminating), EC 1.4.1.20, 1.4.1.9
   H2O + NAD(+) + L-phenylalanine <-> H(+) + NADH(2-) + NH4(+) + keto-phenylpyruvate  (intracellular)
   Genes: F7308_0424 or F7308_1179 or F7308_1226 or F7308_1871

3. Phenylethylalcohol:NAD+ oxidoreductase, EC 1.1.1.1, 1.1.1.90
   H(+) + NADH(2-) + phenylacetaldehyde <-> 2-phenylethanol + NAD(+)  (intracellular)
   Genes: MetaCyc_GHZ6_390_MONOMER

4. acetaldehyde:NAD+ oxidoreductase (CoA-acetylating), EC 1.2.1.10
   H(+) + NADH(2-) + acetyl-CoA(4-) <-> CoA + acetaldehyde + NAD(+)  (intracellular)

5. 4-hydroxy-2-oxopentanoate pyruvate-lyase (acetaldehyde-forming), EC 4.1.3.39
   pyruvate + acetaldehyde <-> 4-hydroxy-2-oxopentanoate  (intracellular)

6. R02601, EC 4.2.1.-, 4.2.1.80
   H2O + 2-Hydroxy-2,4-pentadienoate <-> 4-hydroxy-2-oxopentanoate  (intracellular)
   Genes: MetaCyc_GHZ6_1446_MONOMER

7. L-Phenylalanine:oxygen oxidoreductase (deaminating), EC 1.4.3.2
   H2O + dioxygen + L-phenylalanine <-> NH4(+) + keto-phenylpyruvate + hydrogen peroxide  (intracellular)
   Genes: F7308_0424 or F7308_1179 or F7308_1226 or F7308_1871

8. L-phenylalanine:pyruvate aminotransferase, EC 2.6.1.58
   pyruvate + L-phenylalanine <-> keto-phenylpyruvate + L-alanine zwitterion  (intracellular)
   Genes: F7308_0424 or F7308_1179 or F7308_1226 or F7308_1871

9. L-Phenylalanine:oxygen 2-oxidoreductase (decarboxylating), EC 1.11.1.21, 1.11.1.7
   dioxygen + L-phenylalanine <-> CO(2) + 2-phenylacetamide  (intracellular)
   Genes: F7308_1705

Genes: F7308_1179, F7308_0424, F7308_1226, F7308_1871, MetaCyc_GHZ6_428_MONOMER, MetaCyc_GHZ6_608_MONOMER, MetaCyc_GHZ6_962_MONOMER, MetaCyc_GHZ6_1260_MONOMER, MetaCyc_GHZ6_1914_MONOMER, F7308_1705, MetaCyc_GHZ6_1446_MONOMER, MetaCyc_GHZ6_390_MONOMER